Amborella_trichopoda_SEED_model (dengxiao01/model_contorl): Nitrogen metabolism
Organism: Amborella trichopoda
3 reactions and 2 genes.
The model file names no subsystems; reactions are grouped by the subsystem or pathway that their identifiers have in BiGG, VMH, KEGG or MetaCyc, so a group may be only a fragment of its pathway.

1. carbonate hydro lyase carbon dioxide forming (rxn00102_c0), EC 4.2.1.1
   H+ + H2CO3 <=> H2O + CO2  (cytosol_0)
   Genes: evm_27.model.AmTr_v1.0_scaffold00058.190

2. carbonate hydro lyase carbon dioxide forming d0 (rxn00102_d0), EC 4.2.1.1
   H+ + H2CO3 <=> H2O + CO2  (stroma_0)
   Genes: evm_27.model.AmTr_v1.0_scaffold00058.190

3. nitrite NAD plus oxidoreductase (rxn00571_c0), EC 1.6.6.1, 1.7.1.1, 1.7.1.2
   NADH + H+ + Nitrate => H2O + NAD + Nitrite  (cytosol_0)
   Genes: evm_27.model.AmTr_v1.0_scaffold00008.19

Genes: evm_27.model.AmTr_v1.0_scaffold00058.190, evm_27.model.AmTr_v1.0_scaffold00008.19